# 2-Oxocarboxylic acid metabolism - Pseudomonas sp. NS1(2017)
KEGG pathway psns01210
Organism: Pseudomonas sp. NS1(2017) (Prokaryotes > Bacteria > other Gammaproteobacteria > Pseudomonas)
Genes are placed on KEGG's reference pathway by orthology. The organism may not use every step.
Only part of this genome's gene assignments is listed here.
Class: Pathway map

Valine/isoleucine biosynthesis, pyruvate => valine / 2-oxobutanoate => isoleucine (module M00019, complete in this genome):
Step 1: Pyruvate => (S)-2-Acetolactate. (S)-2-Acetolactate + CO2 <=> 2 Pyruvate (R00226, EC 2.2.1.6). Catalysed by acetolactate synthase I/II/III large subunit: ilvB (CI807_01670), CI807_14380; acetolactate synthase I/III small subunit: CI807_01665.
Step 2: (S)-2-Acetolactate <=> 3-Hydroxy-3-methyl-2-oxobutanoic acid (R05071, EC 1.1.1.86). Catalysed by ketol-acid reductoisomerase: CI807_01660.
Step 3: 3-Hydroxy-3-methyl-2-oxobutanoic acid => (R)-2,3-Dihydroxy-3-methylbutanoate. (R)-2,3-Dihydroxy-3-methylbutanoate + NADP+ <=> 3-Hydroxy-3-methyl-2-oxobutanoic acid + NADPH + H+ (R04440, EC 1.1.1.86). Catalysed by ketol-acid reductoisomerase: CI807_01660.
Alternative to steps 2-3: (S)-2-Acetolactate => (R)-2,3-Dihydroxy-3-methylbutanoate. (R)-2,3-Dihydroxy-3-methylbutanoate + NADP+ <=> (S)-2-Acetolactate + NADPH + H+ (R04439, EC 1.1.1.86). Catalysed by ketol-acid reductoisomerase: CI807_01660.
Step 4: (R)-2,3-Dihydroxy-3-methylbutanoate => 3-Methyl-2-oxobutanoic acid. (R)-2,3-Dihydroxy-3-methylbutanoate <=> 3-Methyl-2-oxobutanoic acid + H2O (R04441, EC 4.2.1.9). Catalysed by dihydroxy-acid dehydratase: CI807_04660.
Step 5: 3-Methyl-2-oxobutanoic acid <=> L-Valine. L-Valine + 2-Oxoglutarate <=> 3-Methyl-2-oxobutanoic acid + L-Glutamate (R01214, EC 2.6.1.42). Catalysed by branched-chain amino acid aminotransferase: CI807_26665.
Step 6: New starting compound: 2-Oxobutanoate => (S)-2-Aceto-2-hydroxybutanoate. Pyruvate + 2-Oxobutanoate <=> (S)-2-Aceto-2-hydroxybutanoate + CO2 (R08648, EC 2.2.1.6). Catalysed by acetolactate synthase I/II/III large subunit: ilvB, CI807_14380; acetolactate synthase I/III small subunit: CI807_01665.
Step 7: (S)-2-Aceto-2-hydroxybutanoate <=> (R)-3-Hydroxy-3-methyl-2-oxopentanoate (R05069, EC 1.1.1.86). Catalysed by ketol-acid reductoisomerase: CI807_01660.
Step 8: (R)-3-Hydroxy-3-methyl-2-oxopentanoate => (R)-2,3-Dihydroxy-3-methylpentanoate. (R)-2,3-Dihydroxy-3-methylpentanoate + NADP+ <=> (R)-3-Hydroxy-3-methyl-2-oxopentanoate + NADPH + H+ (R05068, EC 1.1.1.86). Catalysed by ketol-acid reductoisomerase: CI807_01660.
Step 9: (R)-2,3-Dihydroxy-3-methylpentanoate => (S)-3-Methyl-2-oxopentanoic acid. (R)-2,3-Dihydroxy-3-methylpentanoate <=> (S)-3-Methyl-2-oxopentanoic acid + H2O (R05070, EC 4.2.1.9). Catalysed by dihydroxy-acid dehydratase: CI807_04660.
Step 10: (S)-3-Methyl-2-oxopentanoic acid <=> L-Isoleucine. L-Isoleucine + 2-Oxoglutarate <=> (S)-3-Methyl-2-oxopentanoic acid + L-Glutamate (R02199, EC 2.6.1.42). Catalysed by branched-chain amino acid aminotransferase: CI807_26665.

Citrate cycle, first carbon oxidation, oxaloacetate => 2-oxoglutarate (module M00010, complete in this genome):
Step 1: Oxaloacetate + Acetyl-CoA => Citrate. Citrate + CoA <=> Acetyl-CoA + H2O + Oxaloacetate (R00351, EC 2.3.3.1, 2.3.3.5). Catalysed by citrate synthase: gltA (CI807_16075); 2-methylcitrate synthase: CI807_29370.
Step 2: Citrate => Isocitrate. Citrate <=> cis-Aconitate + H2O (R01325, EC 4.2.1.3). Catalysed by aconitate hydratase 2 / 2-methylisocitrate dehydratase: acnB (CI807_23835); aconitate hydratase A / 2-methylisocitrate dehydratase: acnA (CI807_14575), acnA (CI807_24455). Then: Isocitrate <=> cis-Aconitate + H2O (R01900, EC 4.2.1.3). Catalysed by aconitate hydratase 2 / 2-methylisocitrate dehydratase: acnB; aconitate hydratase A / 2-methylisocitrate dehydratase: acnA. Alternatively: Citrate <=> Isocitrate (R01324, EC 4.2.1.3). Catalysed by aconitate hydratase 2 / 2-methylisocitrate dehydratase: acnB; aconitate hydratase A / 2-methylisocitrate dehydratase: acnA.
Step 3: Isocitrate => 2-Oxoglutarate. Isocitrate + NADP+ <=> Oxalosuccinate + NADPH + H+ (R01899, EC 1.1.1.42). Catalysed by isocitrate dehydrogenase: CI807_18200, CI807_18205. Then: Oxalosuccinate <=> 2-Oxoglutarate + CO2 (R00268, EC 1.1.1.42). Catalysed by isocitrate dehydrogenase: CI807_18200, CI807_18205. Alternatively: Isocitrate + NADP+ <=> 2-Oxoglutarate + CO2 + NADPH + H+ (R00267, EC 1.1.1.42). Catalysed by isocitrate dehydrogenase: CI807_18200, CI807_18205.

Ornithine biosynthesis, glutamate => ornithine (module M00028, complete in this genome):
Step 1: L-Glutamate => N-Acetyl-L-glutamate. Acetyl-CoA + L-Glutamate <=> CoA + N-Acetyl-L-glutamate (R00259, EC 2.3.1.1). Catalysed by glutamate N-acetyltransferase / amino-acid N-acetyltransferase: CI807_30900; amino-acid N-acetyltransferase: argA (CI807_05020).
Step 2: N-Acetyl-L-glutamate => N-Acetyl-L-glutamate 5-phosphate. ATP + N-Acetyl-L-glutamate <=> ADP + N-Acetyl-L-glutamate 5-phosphate (R02649, EC 2.7.2.8). Catalysed by acetylglutamate kinase: argB (CI807_05650).
Step 3: N-Acetyl-L-glutamate 5-phosphate => N-Acetyl-L-glutamate 5-semialdehyde. N-Acetyl-L-glutamate 5-semialdehyde + Orthophosphate + NADP+ <=> N-Acetyl-L-glutamate 5-phosphate + NADPH + H+ (R03443, EC 1.2.1.38). Catalysed by N-acetyl-gamma-glutamyl-phosphate reductase: CI807_03240.
Step 4: N-Acetyl-L-glutamate 5-semialdehyde => N-Acetylornithine. N-Acetylornithine + 2-Oxoglutarate <=> N-Acetyl-L-glutamate 5-semialdehyde + L-Glutamate (R02283, EC 2.6.1.11). Catalysed by acetylornithine/N-succinyldiaminopimelate aminotransferase: CI807_03650, CI807_15165.
Step 5: N-Acetylornithine => L-Ornithine. N-Acetylornithine + H2O <=> Acetate + L-Ornithine (R00669, EC 3.5.1.16). Catalysed by acetylornithine deacetylase: CI807_05025, argE (CI807_19635), argE (CI807_21285). Alternatively: N-Acetylornithine + L-Glutamate <=> L-Ornithine + N-Acetyl-L-glutamate (R02282, EC 2.3.1.35). Catalysed by glutamate N-acetyltransferase / amino-acid N-acetyltransferase: CI807_30900.

Leucine biosynthesis, 2-oxoisovalerate => 2-oxoisocaproate (module M00432, complete in this genome):
Step 1: 3-Methyl-2-oxobutanoic acid + Acetyl-CoA => alpha-Isopropylmalate. alpha-Isopropylmalate + CoA <=> Acetyl-CoA + 3-Methyl-2-oxobutanoic acid + H2O (R01213, EC 2.3.3.13). Catalysed by 2-isopropylmalate synthase: leuA (CI807_00300).
Step 2: alpha-Isopropylmalate => (2R,3S)-3-Isopropylmalate. alpha-Isopropylmalate <=> 2-Isopropylmaleate + H2O (R03968, EC 4.2.1.33). Catalysed by 3-isopropylmalate/(R)-2-methylmalate dehydratase large subunit: leuC (CI807_16665), leuC (CI807_27085); 3-isopropylmalate/(R)-2-methylmalate dehydratase small subunit: leuD (CI807_16670), leuD (CI807_27080). Then: (2R,3S)-3-Isopropylmalate <=> 2-Isopropylmaleate + H2O (R04001, EC 4.2.1.33). Catalysed by 3-isopropylmalate/(R)-2-methylmalate dehydratase large subunit: leuC; 3-isopropylmalate/(R)-2-methylmalate dehydratase small subunit: leuD.
Step 3: (2R,3S)-3-Isopropylmalate => 4-Methyl-2-oxopentanoate. (2R,3S)-3-Isopropylmalate + NAD+ <=> (2S)-2-Isopropyl-3-oxosuccinate + NADH + H+ (R04426, EC 1.1.1.85). Catalysed by 3-isopropylmalate dehydrogenase: leuB (CI807_27070). Then: 4-Methyl-2-oxopentanoate + CO2 <=> (2S)-2-Isopropyl-3-oxosuccinate (R01652). Non-enzymatic.

Ectoine biosynthesis, aspartate => ectoine (module M00033, partly present):
Step 1: L-Aspartate => 4-Phospho-L-aspartate. ATP + L-Aspartate <=> ADP + 4-Phospho-L-aspartate (R00480, EC 2.7.2.4). Catalysed by aspartate kinase: CI807_29940.
Step 2: 4-Phospho-L-aspartate => L-Aspartate 4-semialdehyde. L-Aspartate 4-semialdehyde + Orthophosphate + NADP+ <=> 4-Phospho-L-aspartate + NADPH + H+ (R02291, EC 1.2.1.11). Catalysed by aspartate-semialdehyde dehydrogenase: asd (CI807_27065).
Step 3: L-Aspartate 4-semialdehyde => L-2,4-Diaminobutanoate. L-Glutamate + L-Aspartate 4-semialdehyde <=> 2-Oxoglutarate + L-2,4-Diaminobutanoate (R06977, EC 2.6.1.76). Catalysed by diaminobutyrate-2-oxoglutarate transaminase: CI807_27995.
Step 4: L-2,4-Diaminobutanoate => N(gamma)-Acetyldiaminobutyrate. Reaction R06978.
Step 5: N(gamma)-Acetyldiaminobutyrate => Ectoine. Reaction R06979.

Isoleucine biosynthesis, pyruvate => 2-oxobutanoate (module M00535, partly present):
Step 1: Pyruvate => (R)-2-Methylmalate. Reaction R07399.
Step 2: (R)-2-Methylmalate => 2-Methylmaleate. (R)-2-Methylmalate <=> 2-Methylmaleate + H2O (R03896, EC 4.2.1.35). Catalysed by 3-isopropylmalate/(R)-2-methylmalate dehydratase large subunit: leuC; 3-isopropylmalate/(R)-2-methylmalate dehydratase small subunit: leuD.
Step 3: 2-Methylmaleate => D-erythro-3-Methylmalate. 2-Methylmaleate + H2O <=> D-erythro-3-Methylmalate (R03898, EC 4.2.1.35). Catalysed by 3-isopropylmalate/(R)-2-methylmalate dehydratase large subunit: leuC; 3-isopropylmalate/(R)-2-methylmalate dehydratase small subunit: leuD.
Step 4: D-erythro-3-Methylmalate => 2-Oxobutanoate. 2-Oxobutanoate + CO2 + NADH + H+ <=> D-erythro-3-Methylmalate + NAD+ (R00994, EC 1.1.1.85). Catalysed by 3-isopropylmalate dehydrogenase: leuB.

Further reactions:
2-Oxoglutarate <=> L-Glutamate. L-Alanine + 2-Oxoglutarate <=> Pyruvate + L-Glutamate (R00258, EC 2.6.1.2). Catalysed by alanine-synthesizing transaminase: CI807_15705.
Links 2-Oxoglutarate + L-Phenylalanine and L-Glutamate + Phenylpyruvate. L-Phenylalanine + 2-Oxoglutarate <=> Phenylpyruvate + L-Glutamate (R00694, EC 2.6.1.1). Catalysed by aspartate aminotransferase: CI807_17215, CI807_21060; aspartate aminotransferase: CI807_28415.
Links 2-Oxoglutarate + L-Tyrosine and L-Glutamate + 3-(4-Hydroxyphenyl)pyruvate. L-Tyrosine + 2-Oxoglutarate <=> 3-(4-Hydroxyphenyl)pyruvate + L-Glutamate (R00734, EC 2.6.1.1). Catalysed by aspartate aminotransferase: CI807_17215, CI807_21060; aspartate aminotransferase: CI807_28415.
2-Oxoglutarate => Succinyl-CoA. 2-Oxoglutarate + CoA + NAD+ <=> Succinyl-CoA + CO2 + NADH + H+ (R08549, EC 1.2.1.105). Catalysed by 2-oxoglutarate dehydrogenase E1 component: CI807_16100; dihydrolipoyl dehydrogenase: lpdA (CI807_16110), lpdA (CI807_26660); 2-oxoglutarate dehydrogenase E2 component (dihydrolipoamide succinyltransferase): CI807_16105.
2-Oxoadipate => Glutaryl-CoA. 2-Oxoadipate + CoA + NAD+ <=> Glutaryl-CoA + CO2 + NADH + H+ (R01933, EC 1.2.1.-). Catalysed by dihydrolipoyl dehydrogenase: lpdA; 2-oxoglutarate dehydrogenase E2 component (dihydrolipoamide succinyltransferase): CI807_16105.
Pyruvate => Acetyl-CoA. Pyruvate + CoA + NAD+ <=> Acetyl-CoA + CO2 + NADH + H+ (R00209, EC 1.2.1.104). Catalysed by pyruvate dehydrogenase E1 component: aceE (CI807_09000), CI807_20695, aceE (CI807_25950); dihydrolipoyl dehydrogenase: lpdA; pyruvate dehydrogenase E2 component (dihydrolipoyllysine-residue acetyltransferase): aceF (CI807_08995).
3-Methyl-2-oxobutanoic acid => 2-Methylpropanoyl-CoA. 3-Methyl-2-oxobutanoic acid + CoA + NAD+ <=> 2-Methylpropanoyl-CoA + CO2 + NADH + H+ (R01210, EC 1.2.1.25). Catalysed by 2-oxoisovalerate dehydrogenase E1 component subunit alpha: CI807_26645; 2-oxoisovalerate dehydrogenase E1 component subunit beta: CI807_26650; dihydrolipoyl dehydrogenase: lpdA; 2-oxoisovalerate dehydrogenase E2 component (dihydrolipoyl transacylase): CI807_26655.
2-Oxobutanoate <=> (S)-2-Aminobutanoate. (S)-2-Aminobutanoate + 2-Oxoglutarate <=> 2-Oxobutanoate + L-Glutamate (R10991, EC 2.6.1.42). Catalysed by branched-chain amino acid aminotransferase: CI807_26665.
(S)-3-Methyl-2-oxopentanoic acid => (S)-2-Methylbutanoyl-CoA. (S)-3-Methyl-2-oxopentanoic acid + CoA + NAD+ <=> (S)-2-Methylbutanoyl-CoA + CO2 + NADH + H+ (R03171, EC 1.2.1.25). Catalysed by 2-oxoisovalerate dehydrogenase E1 component subunit alpha: CI807_26645; 2-oxoisovalerate dehydrogenase E1 component subunit beta: CI807_26650; dihydrolipoyl dehydrogenase: lpdA; 2-oxoisovalerate dehydrogenase E2 component (dihydrolipoyl transacylase): CI807_26655.
Oxaloacetate <=> L-Aspartate. L-Aspartate + 2-Oxoglutarate <=> Oxaloacetate + L-Glutamate (R00355, EC 2.6.1.1). Catalysed by aspartate aminotransferase: CI807_17215, CI807_21060; aspartate aminotransferase: CI807_28415.
alpha-Isopropylmalate => (2R,3S)-3-Isopropylmalate. (2R,3S)-3-Isopropylmalate <=> alpha-Isopropylmalate (R10170, EC 4.2.1.33). Catalysed by 3-isopropylmalate/(R)-2-methylmalate dehydratase large subunit: leuC; 3-isopropylmalate/(R)-2-methylmalate dehydratase small subunit: leuD.
(2R,3S)-3-Isopropylmalate => 4-Methyl-2-oxopentanoate. (2R,3S)-3-Isopropylmalate + NAD+ <=> 4-Methyl-2-oxopentanoate + CO2 + NADH + H+ (R10052, EC 1.1.1.85). Catalysed by 3-isopropylmalate dehydrogenase: leuB.
4-Methyl-2-oxopentanoate <=> L-Leucine. L-Leucine + 2-Oxoglutarate <=> 4-Methyl-2-oxopentanoate + L-Glutamate (R01090, EC 2.6.1.42). Catalysed by branched-chain amino acid aminotransferase: CI807_26665.
4-Methyl-2-oxopentanoate => 3-Methylbutanoyl-CoA. 4-Methyl-2-oxopentanoate + CoA + NAD+ <=> 3-Methylbutanoyl-CoA + CO2 + NADH + H+ (R01651, EC 1.2.1.25). Catalysed by 2-oxoisovalerate dehydrogenase E1 component subunit alpha: CI807_26645; 2-oxoisovalerate dehydrogenase E1 component subunit beta: CI807_26650; dihydrolipoyl dehydrogenase: lpdA; 2-oxoisovalerate dehydrogenase E2 component (dihydrolipoyl transacylase): CI807_26655.
2-(2'-Methylthio)ethylmalic acid <=> 3-(2'-Methylthio)ethylmalic acid (R08620, EC 4.2.1.170). Catalysed by 3-isopropylmalate/(R)-2-methylmalate dehydratase large subunit: leuC.
Links 2-Oxo-5-methylthiopentanoic acid and Homomethionine. 2-Oxo-5-methylthiopentanoic acid + L-Amino acid <=> Homomethionine + 2-Oxo acid (R08622, EC 2.6.1.-). Catalysed by branched-chain amino acid aminotransferase: CI807_26665.
2-(3'-Methylthio)propylmalic acid <=> 3-(3'-Methylthio)propylmalic acid (R08624, EC 4.2.1.170). Catalysed by 3-isopropylmalate/(R)-2-methylmalate dehydratase large subunit: leuC.
Links 2-Oxo-6-methylthiohexanoic acid and Dihomomethionine. 2-Oxo-6-methylthiohexanoic acid + L-Amino acid <=> Dihomomethionine + 2-Oxo acid (R08626, EC 2.6.1.-). Catalysed by branched-chain amino acid aminotransferase: CI807_26665.
2-(4'-Methylthio)butylmalic acid <=> 3-(4'-Methylthio)butylmalic acid (R08628, EC 4.2.1.170). Catalysed by 3-isopropylmalate/(R)-2-methylmalate dehydratase large subunit: leuC.
2-(5'-Methylthio)pentylmalic acid <=> 3-(5'-Methylthio)pentylmalic acid (R08634, EC 4.2.1.170). Catalysed by 3-isopropylmalate/(R)-2-methylmalate dehydratase large subunit: leuC.
2-(6'-Methylthio)hexylmalic acid <=> 3-(6'-Methylthio)hexylmalic acid (R08641, EC 4.2.1.170). Catalysed by 3-isopropylmalate/(R)-2-methylmalate dehydratase large subunit: leuC.
2-(7'-Methylthio)heptylmalic acid <=> 3-(7'-Methylthio)heptylmalic acid (R08645, EC 4.2.1.170). Catalysed by 3-isopropylmalate/(R)-2-methylmalate dehydratase large subunit: leuC.

Modules complete in this genome:
Valine/isoleucine biosynthesis, pyruvate => valine / 2-oxobutanoate => isoleucine (M00019)
Ornithine biosynthesis, glutamate => ornithine (M00028)
Citrate cycle, first carbon oxidation, oxaloacetate => 2-oxoglutarate (M00010)
Citrate cycle, second carbon oxidation, 2-oxoglutarate => oxaloacetate (M00011)
Leucine biosynthesis, 2-oxoisovalerate => 2-oxoisocaproate (M00432)
Pyruvate oxidation, pyruvate => acetyl-CoA (M00307)
